Glutamate metabolism in Eubacterium pyruvativorans i6
Subsystem of EMBL GEMs Eubacterium pyruvativorans i6, a genome-scale metabolic model of Eubacterium pyruvativorans i6. It holds 3 reactions and 2 genes.
The model file names no subsystems; reactions are grouped by the subsystem or pathway that their identifiers have in BiGG, VMH, KEGG or MetaCyc, so a group may be only a fragment of its pathway.

1. Glutamine synthetase, EC 6.3.1.2
   ATP + L-Glutamate + Ammonium => ADP + L-Glutamine + H+ + Phosphate  (cytosol)
   Genes: BLQ24_RS07780 [WP_090164365_1]

2. Glutamate dehydrogenase  NAD, EC 1.4.1.4
   L-Glutamate + H2O + NAD+ => 2-Oxoglutarate + H+ + NADH + Ammonium  (cytosol)
   Genes: gdhA [WP_090163107_1]

3. Glutamate dehydrogenase (NADP), EC 1.4.1.4
   L-Glutamate + H2O + NADP+ <=> 2-Oxoglutarate + H+ + NADPH + Ammonium  (cytosol)
   Genes: gdhA [WP_090163107_1]